Path2Models BMID000000142732: Glycolysis / Gluconeogenesis
Organism: butyrate-producing bacterium SM4/1
26 reactions and 14 genes.
The model assigns no subsystems; reactions are grouped by the KEGG pathway of their KEGG reaction, so a group may be only a fragment of its pathway. Arrows are two-way because the pipeline did not curate directions.

- D-fructofuranose 1,6-bisphosphate(4-) <=> D-glyceraldehyde 3-phosphate + glycerone phosphate in the intracellular. D-fructose-1,6-bisphosphate D-glyceraldehyde-3-phosphate-lyase (glycerone-phosphate-forming) (EC 4.1.2.13), encoded by CL3_26250.
- H(+) + D-fructofuranose 1,6-bisphosphate(4-) + ADP <=> ATP + beta-D-fructofuranose 6-phosphate(2-) in the intracellular. ATP:D-fructose-6-phosphate 1-phosphotransferase (EC 2.7.1.11), encoded by CL3_05290.
- beta-D-fructofuranose 6-phosphate(2-) <=> alpha-D-glucose 6-phosphate(2-) in the intracellular. alpha-D-Glucose 6-phosphate ketol-isomerase (EC 5.3.1.9), encoded by CL3_03860.
- alpha-D-glucose 6-phosphate(2-) <=> alpha-D-glucose 1-phosphate(2-) in the intracellular. alpha-D-Glucose 1-phosphate 1,6-phosphomutase (EC 5.4.2.10, 5.4.2.2, 5.4.2.5, 5.4.2.6, 5.4.2.8), encoded by CL3_00180.
- alpha-D-glucose 6-phosphate(2-) <=> beta-D-glucose 6-phosphate(2-) in the intracellular. alpha-D-Glucose 6-phosphate ketol-isomerase (EC 5.1.3.15, 5.3.1.9), encoded by CL3_03860.
- beta-D-fructofuranose 6-phosphate(2-) <=> beta-D-glucose 6-phosphate(2-) in the intracellular. D-glucose-6-phosphate aldose-ketose-isomerase (EC 5.3.1.9), encoded by CL3_03860.
- H(+) + beta-D-glucose 6-phosphate(2-) + ADP <=> beta-D-glucose + ATP in the intracellular. ATP:beta-D-glucose 6-phosphotransferase (EC 2.7.1.1, 2.7.1.2), encoded by CL3_03750 or CL3_21060.
- beta-D-glucose + an oligophosphate <=> an oligophosphate + beta-D-glucose 6-phosphate(2-) in the intracellular. Polyphosphate:D-glucose 6-phosphotransferase (EC 2.7.1.63), encoded by CL3_03750 or CL3_21060.
- an oligophosphate + alpha-D-glucose <=> an oligophosphate + alpha-D-glucose 6-phosphate(2-) in the intracellular. Polyphosphate:D-glucose 6-phosphotransferase (EC 2.7.1.63), encoded by CL3_03750 or CL3_21060.
- H(+) + alpha-D-glucose 6-phosphate(2-) + ADP <=> ATP + alpha-D-glucose in the intracellular. ATP:alpha-D-glucose 6-phosphotransferase (EC 2.7.1.1, 2.7.1.2), encoded by CL3_03750 or CL3_21060.
- H2O + alpha-D-glucose 6-phosphate(2-) <=> phosphate + alpha-D-glucose in the intracellular. alpha-D-Glucose 6-phosphate phosphohydrolase (EC 3.1.3.9), encoded by CL3_03750 or CL3_21060.
- H(+) + AMP + alpha-D-glucose 6-phosphate(2-) <=> ADP + alpha-D-glucose in the intracellular. ADP:D-glucose 6-phosphotransferase (EC 2.7.1.147), encoded by CL3_03750 or CL3_21060.
- H2O + arbutin 6-phosphate <=> hydroquinone + beta-D-glucose 6-phosphate(2-) in the intracellular. Arbutin 6-phosphate glucohydrolase (EC 3.2.1.86), encoded by CL3_30490.
- H2O + salicin-6-phosphate <=> salicyl alcohol + beta-D-glucose 6-phosphate(2-) in the intracellular. Salicin 6-phosphate glucohydrolase (EC 3.2.1.86), encoded by CL3_30490.
- H(+) + AMP + beta-D-glucose 6-phosphate(2-) <=> beta-D-glucose + ADP in the intracellular. ADP:D-glucose 6-phosphotransferase (EC 2.7.1.147), encoded by CL3_03750 or CL3_21060.
- H2O + D-fructofuranose 1,6-bisphosphate(4-) <=> beta-D-fructofuranose 6-phosphate(2-) + phosphate in the intracellular. D-Fructose-1,6-bisphosphate 1-phosphohydrolase (EC 3.1.3.11), encoded by CL3_05290.
- H(+) + AMP + D-fructofuranose 1,6-bisphosphate(4-) <=> ADP + beta-D-fructofuranose 6-phosphate(2-) in the intracellular. ADP:D-fructose-6-phosphate 1-phosphotransferase (EC 2.7.1.146), encoded by CL3_05290.
- 3-phosphonato-D-glyceroyl phosphate(4-) + ADP <=> 3-phospho-D-glycerate + ATP in the intracellular. ATP:3-phospho-D-glycerate 1-phosphotransferase (EC 2.7.2.3), encoded by CL3_20290.
- 3-phospho-D-glycerate <=> 2-phospho-D-glycerate in the intracellular. 2-Phospho-D-glycerate 2,3-phosphomutase (EC 5.4.2.1, 5.4.2.4), encoded by CL3_32470.
- H(+) + NADH(2-) + pyruvate <=> (S)-lactate + NAD(+) in the intracellular. (S)-Lactate:NAD+ oxidoreductase (EC 1.1.1.27), encoded by CL3_21400.
- pyruvate + ATP <=> H(+) + ADP + phosphoenolpyruvate in the intracellular. ATP:pyruvate 2-O-phosphotransferase (EC 2.7.1.40), encoded by CL3_20530.
- CO(2) + ADP + phosphoenolpyruvate <=> ATP + oxaloacetate in the intracellular. ATP:oxaloacetate carboxy-lyase (transphosphorylating;phosphoenolpyruvate-forming) (EC 4.1.1.49), encoded by CL3_20900.
- H(+) + oxaloacetate + GTP <=> CO(2) + GDP(2-) + phosphoenolpyruvate in the intracellular. GTP:oxaloacetate carboxy-lyase (adding GTP;phosphoenolpyruvate-forming) (EC 4.1.1.32), encoded by CL3_20900.
- H(+) + H(+) + pyruvate + Thiamine diphosphate <=> CO(2) + 2-Hydroxyethyl-ThPP in the intracellular. pyruvate:thiamin diphosphate acetaldehydetransferase (decarboxylating) (EC 1.2.4.1, 2.2.1.6, 4.1.1.1), encoded by CL3_34660.
- H(+) + CO(2) + reduced ferredoxin + acetyl-CoA(4-) <=> CoA + oxidized ferredoxin + pyruvate in the intracellular. pyruvate:ferredoxin 2-oxidoreductase (CoA-acetylating) (EC 1.2.7.-, 1.2.7.1), encoded by CL3_28280.
- H(+) + CO(2) + phosphoenolpyruvate + IDP <=> ITP(3-) + oxaloacetate in the intracellular. ITP:oxaloacetate carboxy-lyase (adding ITP; phosphoenolpyruvate-forming) (EC 4.1.1.32, 4.1.1.49), encoded by CL3_20900.